Galactose metabolism in an organism or community that the file does not name
Subsystem of SRR9274656.asm1 (Gibbons-Lab/2021_microbiome_course_data), a genome-scale metabolic model of an organism or community that the file does not name. It holds 5 reactions and 4 genes.
The model file names no subsystems; reactions are grouped by the subsystem or pathway that their identifiers have in BiGG, VMH, KEGG or MetaCyc, so a group may be only a fragment of its pathway.

1. CT6PT
   CTP + D-Tagatose 6-phosphate -> CDP + H+ + D-Tagatose 1,6-biphosphate  (cytosol)
   Genes: k141_34_70

2. Aldose 1-epimerase (galactose), EC 5.1.3.3
   Beta D-Galactose -> D-Galactose  (cytosol)
   Genes: k141_10_36 or k141_41_168

3. Galactose 1 phosphate uridylyltransferase, EC 2.7.7.10, 2.7.7.64
   Alpha-D-Galactose 1-phosphate + H+ + UTP <-> Diphosphate + UDPgalactose  (cytosol)

4. Raffinose galactohydrolase, EC 3.2.1.22
   H2O + Raffinose -> D-Galactose + Sucrose  (cytosol)
   Genes: k141_10_134

5. UT6PT
   D-Tagatose 6-phosphate + UTP -> H+ + D-Tagatose 1,6-biphosphate + UDP  (cytosol)
   Genes: k141_34_70